Cardiolipin Biosynthesis CL(18:2(9Z,12Z)/14:0/22:5(7Z,10Z,13Z,16Z,19Z)/18:0) (SMP0294415, PW300043)

Organism: Mus musculus
Category: Metabolite Pathway / Metabolic
Propagated by homology from PW218490

Description:
Cardiolipin (CL) is an important component of the inner mitochondrial membrane where it constitutes about 20% of the total lipid composition. It is essential for the optimal function of numerous enzymes that are involved in mitochondrial energy metabolism (Wikipedia). Cardiolipin biosynthesis occurs mainly in the mitochondria, but there also exists an alternative synthesis route for CDP-diacylglycerol that takes place in the endoplasmic reticulum. This second route may supplement this pathway. All membrane-localized enzymes are coloured dark green in the image. First, dihydroxyacetone phosphate (or glycerone phosphate) from glycolysis is used by the cytosolic enzyme glycerol-3-phosphate dehydrogenase [NAD(+)] to synthesize sn-glycerol 3-phosphate. Second, the mitochondrial outer membrane enzyme glycerol-3-phosphate acyltransferase esterifies an acyl-group to the sn-1 position of sn-glycerol 3-phosphate to form 1-acyl-sn-glycerol 3-phosphate (lysophosphatidic acid or LPA). Third, the enzyme 1-acyl-sn-glycerol-3-phosphate acyltransferase converts LPA into phosphatidic acid (PA or 1,2-diacyl-sn-glycerol 3-phosphate) by esterifying an acyl-group to the sn-2 position of the glycerol backbone. PA is then transferred to the inner mitochondrial membrane to continue cardiolipin synthesis. Fourth, magnesium-dependent phosphatidate cytidylyltransferase catalyzes the conversion of PA into CDP-diacylglycerol. Fifth, CDP-diacylglycerol--glycerol-3-phosphate 3-phosphatidyltransferase synthesizes phosphatidylglycerophosphate (PGP). Sixth, phosphatidylglycerophosphatase and protein-tyrosine phosphatase dephosphorylates PGP to form phosphatidylglycerol (PG). Last, cardiolipin synthase catalyzes the synthesis of cardiolipin by transferring a phosphatidyl group from a second CDP-diacylglycerol to PG. It requires a divalent metal cation cofactor.

Reactions among these elements:
1. Dihydroxyacetone phosphate + NADH => Glycerol 3-phosphate + NAD; catalyst: Glycerol-3-phosphate dehydrogenase [NAD(+)], cytoplasmic (Gpd1)
2. Linoleoyl-CoA + Glycerol 3-phosphate => Coenzyme A + LysoPA(18:2(9Z,12Z)/0:0); catalyst: Glycerol-3-phosphate acyltransferase (Gpam), glycerol-3-phosphate acyltransferase

Proteins:
Glycerol-3-phosphate dehydrogenase [NAD(+)], cytoplasmic (Gpd1, P13707); Glycerol-3-phosphate dehydrogenase [NAD(+)], cytoplasmic (Gpd1, Q5DTS5); 1-Acyl-sn-glycerol-3-phosphate acyltransferase epsilon (Agpat5, Q9D1E8); 1-acyl-sn-glycerol-3-phosphate acyltransferase epsilon (Agpat5, Q8CGN6); Phosphatidate cytidylyltransferase 2 (Cds2, Q99L43); Phosphatidate cytidylyltransferase 2 (Cds2, Q6NSU1); CDP-diacylglycerol--glycerol-3-phosphate 3-phosphatidyltransferase, mitochondrial (Pgs1, Q8BHF7); CDP-diacylglycerol--glycerol-3-phosphate 3-phosphatidyltransferase, mitochondrial (Pgs1, Q8R4R7); Phosphatidylglycerophosphatase and protein-tyrosine phosphatase 1 (Ptpmt1, Q66GT5); Phosphatidylglycerophosphatase and protein-tyrosine phosphatase 1 (Ptpmt1, Q9D622); Glycerol-3-phosphate acyltransferase; Cardiolipin synthase

Genes in the diagram:
Gpam, Crls1

Metabolites:
CDP-DG(22:5(7Z,10Z,13Z,16Z,19Z)/18:0); Coenzyme A; Cytidine monophosphate; Cytidine triphosphate; Dihydroxyacetone phosphate; Glycerol 3-phosphate; Hydrogen Ion; Linoleoyl-CoA; LysoPA(18:2(9Z,12Z)/0:0); NAD; NADH; PA(18:2(9Z,12Z)/14:0); PG(16:0/16:0); Phosphate; Pyrophosphate; Tetradecanoyl-CoA ; Water

References:
PMID 3027100, PMID 3755721, PMID 3015943, PMID 1721057, PMID 16682971, PMID 16141072